One subsystem of Gut microbiome atlas model msp_0520c, a genome-scale metabolic model of Bacteroides gallinarum (metagenomic species pangenome msp_0520c): 16 reactions.
The model file names no subsystems; reactions are grouped by the subsystem or pathway that their identifiers have in BiGG, VMH, KEGG or MetaCyc, so a group may be only a fragment of its pathway.

1. L-2-Aminoadipate:2-oxoglutarate aminotransferase, EC 2.6.1.39
   2-Oxoglutarate + L-2-Aminoadipate ⇌ L-Glutamate + 2-Oxoadipate  (cytosol)

2. Acetyl-L,L-diaminopimelate aminotransferase, EC 2.6.1.-
   2-Oxoglutarate + N-acetyl-LL-2,6-diaminopimelate ⇌ L-Glutamate + L-2-Acetamido-6-oxopimelate  (cytosol)

3. N-Succinyl-L-2,6-diaminoheptanedioate:2-ocoglytarate, EC 2.6.1.17
   2-Oxoglutarate + N-Succinyl-L-2,6-diaminopimelate ⇌ L-Glutamate + N-Succinyl-L-2-amino-6-oxopimelate  (cytosol)

4. Succinyl-CoA:2,3,4,5-tetrahydropyridine-2,6-dicarboxylate, EC 2.3.1.117
   CoA + N-Succinyl-L-2-amino-6-oxopimelate → H2O + Succinyl-CoA + tetrahydrodipicolinate  (cytosol)

5. 2,3,4,5-Tetrahydrodipicolinate:NAD+ oxidoreductase, EC 1.3.1.26
   NAD + tetrahydrodipicolinate ⇌ NADH + H+ + Dihydrodipicolinate  (cytosol)

6. 2,3,4,5-Tetrahydrodipicolinate:NADP+ oxidoreductase, EC 1.3.1.26
   NADP + tetrahydrodipicolinate ⇌ NADPH + H+ + Dihydrodipicolinate  (cytosol)

7. Acetyl-CoA:L-2,3,4,5-tetrahydrodipicolinate N2-acetyltransferase, EC 2.3.1.89
   H2O + Acetyl-CoA + tetrahydrodipicolinate ⇌ CoA + L-2-Acetamido-6-oxopimelate  (cytosol)

8. N6-Acetyl-LL-2,6-diaminoheptanedioate amidohydrolase, EC 3.5.1.47
   H2O + N-acetyl-LL-2,6-diaminopimelate → Acetate + LL-2,6-Diaminopimelate  (cytosol)

9. N-Succinyl-LL-2,6-diaminoheptanedioate amidohydrolase, EC 3.5.1.18
   H2O + N-Succinyl-L-2,6-diaminopimelate ⇌ Succinate + LL-2,6-Diaminopimelate  (cytosol)

10. LL-2,6-Diaminoheptanedioate 2-epimerase, EC 5.1.1.7
   LL-2,6-Diaminopimelate ⇌ meso-2,6-Diaminopimelate  (cytosol)

11. meso-2,6-Diaminoheptanedioate carboxy-lyase, EC 4.1.1.20
   H+ + meso-2,6-Diaminopimelate → CO2 + L-Lysine  (cytosol)

12. N6-(L-1,3-Dicarboxypropyl)-L-lysine:NAD+ oxidoreductase, EC 1.5.1.7
   NADH + 2-Oxoglutarate + L-Lysine + H+ → H2O + NAD + Saccharopine  (cytosol)

13. meso-2,6-diaminoheptanedioate:NADP+ oxidoreductase (deaminating), EC 1.4.1.16
   H2O + NADP + meso-2,6-Diaminopimelate ⇌ NADPH + NH3 + H+ + L-2-Amino-6-oxopimelate  (cytosol)

14. UDP-N-acetylmuramoyl-L-alanyl-D-glutamate:meso-2,6-, EC 6.3.2.13
   ATP + meso-2,6-Diaminopimelate + UDP-N-acetylmuramoyl-L-alanyl-D-glutamate → ADP + Phosphate + H+ + UDP-N-acetylmuramoyl-L-alanyl-D-gamma-glutamyl-meso-2-6-diaminopimelate  (cytosol)

15. UDP-N-acetylmuramoyl-L-alanyl-D-glutamyl-meso-2,6-, EC 6.3.2.10, 6.3.2.15
   ATP + Ala-Ala + UDP-N-acetylmuramoyl-L-alanyl-D-gamma-glutamyl-meso-2-6-diaminopimelate → ADP + Phosphate + H+ + UDP-N-acetylmuramoyl-L-alanyl-D-glutamyl-6-carboxy-L-lysyl-D-alanyl- D-alanine  (cytosol)

16. LL-2,6-diaminoheptanedioate:2-oxoglutarate aminotransferase, EC 2.6.1.83
   2-Oxoglutarate + LL-2,6-Diaminopimelate → H2O + L-Glutamate + H+ + tetrahydrodipicolinate  (cytosol)

Subsystem: Lysine biosynthesis